# Sesquiterpenoid and triterpenoid biosynthesis - Zymomonas mobilis subsp. mobilis ATCC 10988
KEGG pathway zmm00909
Organism: Zymomonas mobilis subsp. mobilis ATCC 10988 (Prokaryotes > Bacteria > Alphaproteobacteria > Zymomonas)
Projected from a reference pathway through KEGG orthologs, so not all of it need apply to this organism.
Class: Metabolism > Metabolism of terpenoids and polyketides

Sesquiterpenoids (C15 terpenoids) are a group of terpenoids consisting of three isoprene units. They are derive from farnesyl diphosphate (FPP) and can be cyclized to produce various skeletal structures. Sesquiterpenoid biosynthesis begins with the loss of diphosphate from FPP under the action of sesquiterpene synthesis enzymes, generating an allylic cation that is highly susceptible to intramolecular attacks. Cyclization of the farnesyl cation may take place onto either of the remaining double bonds with the result that 6-, 10-, or 11-membered rings may be formed. Many sesquiterpenoids have been isolated from plants, fungi, marine organisms, and Streptomyces species. This map shows a few examples of acyclic and cyclic sesquiterpenoids.

## Reactions
Squalene <=> Diploptene (R07322, EC 5.4.99.17). Catalysed by squalene-hopene/tetraprenyl-beta-curcumene cyclase: Zmob_0425, Zmob_1582.
Squalene => Diplopterol. Squalene + H2O <=> Diplopterol (R07323, EC 4.2.1.129). Catalysed by squalene-hopene/tetraprenyl-beta-curcumene cyclase: Zmob_0425, Zmob_1582.
